ICLAU Benito-Vaquerizo (cobra) (asuazos/Tesis_DIB): Reactions with no subsystem (part 3 of 3)
Organism: an organism or community that the file does not name
341 reactions and 138 genes.

- NADP+ + L-Lactaldehyde -> H+ + NADPH + 2-Oxopropanal in the cytosol_auto. lactaldehyde:NADP+ oxidoreductase (EC 1.1.1.283), encoded by CAETHG_RS03885 and CAETHG_RS19085.
- ATP + HCO3 + AIR -> ADP + H+ + Phosphate + 5'-Phosphoribosyl-4-carboxy-5-aminoimidazole in the cytosol_auto. NCAIR synthetase and NCAIR mutase, encoded by CAETHG_RS14490.
- ATP + CoA + H+ + fa1 -> AMP + diphosphate(4-) + fa1coa in the cytosol_auto. FACOAL140(ISO) (EC 6.2.1.3), encoded by CAETHG_RS08635.
- Glycerol-3-phosphate + fa1coa -> CoA + 1-isotetradecanoyl-sn-glycerol 3-phosphate in the cytosol_auto. isotetradecanoyl-glycerol-3-phosphate O-acyltransferase (EC 2.3.1.15), encoded by CAETHG_RS16510.
- fa1coa + 1-isotetradecanoyl-sn-glycerol 3-phosphate -> CoA + 1,2-diisotetradecanoyl-sn-glycerol 3-phosphate in the cytosol_auto. isotetradecanoyl-1-acylglycerol-3-phosphate O-acyltransferase (EC 2.3.1.51), encoded by CAETHG_RS13530 or CAETHG_RS08580.
- ATP + 1,2-Diisotetradecanoyl-sn-glycerol <-> ADP + 1,2-diisotetradecanoyl-sn-glycerol 3-phosphate in the cytosol_auto. isotetradecanoyl-Diacylglycerol kinase (EC 2.7.1.107), encoded by CAETHG_RS14270.
- ATP + CoA + H+ + fa4 -> AMP + diphosphate(4-) + fa4coa in the cytosol_auto. FACOAL150(anteiso) (EC 6.2.1.3), encoded by CAETHG_RS08635.
- Glycerol-3-phosphate + fa4coa -> CoA + 1-anteisopentadecanoyl-sn-glycerol 3-phosphate in the cytosol_auto. anteisopentadecanoyl-glycerol-3-phosphate O-acyltransferase (EC 2.3.1.15), encoded by CAETHG_RS16510.
- fa4coa + 1-anteisopentadecanoyl-sn-glycerol 3-phosphate -> CoA + 1,2-dianteisopentadecanoyl-sn-glycerol 3-phosphate in the cytosol_auto. anteisopentadecanoyl-1-acylglycerol-3-phosphate O-acyltransferase (EC 2.3.1.51), encoded by CAETHG_RS13530 or CAETHG_RS08580.
- ATP + 1,2-Dianteisopentadecanoyl-sn-glycerol <-> ADP + 1,2-dianteisopentadecanoyl-sn-glycerol 3-phosphate in the cytosol_auto. anteisopentadecanoyl-Diacylglycerol kinase (EC 2.7.1.107), encoded by CAETHG_RS14270.
- ATP + CoA + H+ + fa3 -> AMP + diphosphate(4-) + fa3coa in the cytosol_auto. FACOAL150(ISO) (EC 6.2.1.3), encoded by CAETHG_RS08635.
- Glycerol-3-phosphate + fa3coa -> CoA + 1-isopentadecanoyl-sn-glycerol 3-phosphate in the cytosol_auto. isopentadecanoyl-glycerol-3-phosphate O-acyltransferase (EC 2.3.1.15), encoded by CAETHG_RS16510.
- fa3coa + 1-isopentadecanoyl-sn-glycerol 3-phosphate -> CoA + 1,2-diisopentadecanoyl-sn-glycerol 3-phosphate in the cytosol_auto. isopentadecanoyl-1-acylglycerol-3-phosphate O-acyltransferase (EC 2.3.1.51), encoded by CAETHG_RS13530 or CAETHG_RS08580.
- ATP + 1,2-Diisopentadecanoyl-sn-glycerol <-> ADP + 1,2-diisopentadecanoyl-sn-glycerol 3-phosphate in the cytosol_auto. isopentadecanoyl-Diacylglycerol kinase (EC 2.7.1.107), encoded by CAETHG_RS14270.
- ATP + CoA + H+ + fa6 -> AMP + diphosphate(4-) + fa6coa in the cytosol_auto. FACOAL160(ISO) (EC 6.2.1.3), encoded by CAETHG_RS08635.
- Glycerol-3-phosphate + fa6coa -> CoA + 1-isohexadecanoyl-sn-glycerol 3-phosphate in the cytosol_auto. isohexadecanoyl-glycerol-3-phosphate O-acyltransferase (EC 2.3.1.15), encoded by CAETHG_RS16510.
- fa6coa + 1-isohexadecanoyl-sn-glycerol 3-phosphate -> CoA + 1,2-diisohexadecanoyl-sn-glycerol 3-phosphate in the cytosol_auto. isohexadecanoyl-1-acylglycerol-3-phosphate O-acyltransferase (EC 2.3.1.51), encoded by CAETHG_RS13530 or CAETHG_RS08580.
- ATP + 1,2-Diisohexadecanoyl-sn-glycerol <-> ADP + 1,2-diisohexadecanoyl-sn-glycerol 3-phosphate in the cytosol_auto. isohexadecanoyl-Diacylglycerol kinase (EC 2.7.1.107), encoded by CAETHG_RS14270.
- ATP + CoA + H+ + fa12 -> AMP + diphosphate(4-) + fa12coa in the cytosol_auto. FACOAL170(anteiso) (EC 6.2.1.3), encoded by CAETHG_RS08635.
- ATP + CoA + H+ + fa11 -> AMP + diphosphate(4-) + fa11coa in the cytosol_auto. FACOAL170(ISO) (EC 6.2.1.3), encoded by CAETHG_RS08635.
- H+ + NADH + 2-C-methyl-D-erythritol2-4-cyclodiphosphate -> H2O + NAD+ + 1-Hydroxy-2-methyl-2-butenyl 4-diphosphate in the cytosol_auto. MECDPDH, encoded by CAETHG_RS16660.
- H2S2O3 + O-Acetyl-L-serine + trdrd -> Acetate + L-Cysteine + Sulfite + trdox in the cytosol_auto. cysteine synthase (Thiosulfate) (EC 2.5.1.47, 2.5.1.49), encoded by CAETHG_RS14360 or CAETHG_RS08595.
- H2O + NAD+ + AIR -> 2 Formate + 4 H+ + NADH + 4-Amino-5-phosphomethyl-2-methylpyrimidine in the cytosol_auto. 4-amino-2-methyl-5-phosphomethylpyrimidine synthetase, no gene assigned.
- ATP + 1,2-Diacyl-sn-glycerol didodecanoyl <-> ADP + 1,2-didodecanoyl-sn-glycerol 3-phosphate in the cytosol_auto. diacylglycerol kinase (n-C12:0) (EC 2.7.1.107), encoded by CAETHG_RS14270.
- ATP + 1,2-Diacyl-sn-glycerol ditetradecanoyl <-> ADP + 1,2-ditetradecanoyl-sn-glycerol 3-phosphate in the cytosol_auto. diacylglycerol kinase (n-C14:0) (EC 2.7.1.107), encoded by CAETHG_RS14270.
- ATP + 1,2-Diacyl-sn-glycerol ditetradec-7-enoyl <-> ADP + 1,2-ditetradec-7-enoyl-sn-glycerol 3-phosphate in the cytosol_auto. diacylglycerol kinase (n-C14:1) (EC 2.7.1.107), encoded by CAETHG_RS14270.
- ATP + 1,2-Diacyl-sn-glycerol dihexadecanoyl <-> ADP + 1,2-dihexadecanoyl-sn-glycerol 3-phosphate in the cytosol_auto. diacylglycerol kinase (n-C16:0) (EC 2.7.1.107), encoded by CAETHG_RS14270.
- ATP + 1,2-Diacyl-sn-glycerol dihexadec-9-enoyl <-> ADP + 1,2-dihexadec-9-enoyl-sn-glycerol 3-phosphate in the cytosol_auto. diacylglycerol kinase (n-C16:1) (EC 2.7.1.107), encoded by CAETHG_RS14270.
- ATP + 1,2-Diacyl-sn-glycerol dioctadecanoyl <-> ADP + 1,2-dioctadecanoyl-sn-glycerol 3-phosphate in the cytosol_auto. diacylglycerol kinase (n-C18:0) (EC 2.7.1.107), encoded by CAETHG_RS14270.
- ATP + 1,2-Diacyl-sn-glycerol dioctadec-11-enoyl <-> ADP + 1,2-dioctadec-11-enoyl-sn-glycerol 3-phosphate in the cytosol_auto. diacylglycerol kinase (n-C18:1) (EC 2.7.1.107), encoded by CAETHG_RS14270.
- Glycerol-3-phosphate + Dodecanoyl-ACP -> ACP + 1-dodecanoyl-sn-glycerol 3-phosphate in the cytosol_auto. glycerol-3-phosphate acyltransferase (C12:0) (EC 2.3.1.15), encoded by CAETHG_RS16510.
- Dodecanoyl-ACP + 1-dodecanoyl-sn-glycerol 3-phosphate -> ACP + 1,2-didodecanoyl-sn-glycerol 3-phosphate in the cytosol_auto. 1-tetradecanoyl-sn-glycerol 3-phosphate O-acyltransferase (n-C12:0) (EC 2.3.1.51), encoded by CAETHG_RS13530 or CAETHG_RS08580.
- Glycerol-3-phosphate + Myristoyl-ACP -> ACP + 1-tetradecanoyl-sn-glycerol 3-phosphate in the cytosol_auto. glycerol-3-phosphate acyltransferase (C14:0) (EC 2.3.1.15), encoded by CAETHG_RS16510.
- Myristoyl-ACP + 1-tetradecanoyl-sn-glycerol 3-phosphate -> ACP + 1,2-ditetradecanoyl-sn-glycerol 3-phosphate in the cytosol_auto. 1-tetradecanoyl-sn-glycerol 3-phosphate O-acyltransferase (n-C14:0) (EC 2.3.1.51), encoded by CAETHG_RS13530 or CAETHG_RS08580.
- Myristoyl-CoA + 1-tetradecanoyl-sn-glycerol 3-phosphate -> CoA + 1,2-ditetradecanoyl-sn-glycerol 3-phosphate in the cytosol_auto. myristoyl-1-acylglycerol-3-phosphate O-acyltransferase (EC 2.3.1.51), encoded by CAETHG_RS13530 or CAETHG_RS08580.
- Glycerol-3-phosphate + Tetradecenoyl-ACP -> ACP + 1-tetradec-7-enoyl-sn-glycerol 3-phosphate in the cytosol_auto. glycerol-3-phosphate acyltransferase (C14:1) (EC 2.3.1.15), encoded by CAETHG_RS16510.
- Tetradecenoyl-ACP + 1-tetradec-7-enoyl-sn-glycerol 3-phosphate -> ACP + 1,2-ditetradec-7-enoyl-sn-glycerol 3-phosphate in the cytosol_auto. 1-tetradec-7-enoyl-sn-glycerol 3-phosphate O-acyltransferase (n-C14:1) (EC 2.3.1.51), encoded by CAETHG_RS13530 or CAETHG_RS08580.
- Glycerol-3-phosphate + Palmitoyl-ACP -> ACP + 1-hexadecanoyl-sn-glycerol 3-phosphate in the cytosol_auto. glycerol-3-phosphate acyltransferase (C16:0) (EC 2.3.1.15), encoded by CAETHG_RS16510.
- Palmitoyl-ACP + 1-hexadecanoyl-sn-glycerol 3-phosphate -> ACP + 1,2-dihexadecanoyl-sn-glycerol 3-phosphate in the cytosol_auto. 1-hexadecanoyl-sn-glycerol 3-phosphate O-acyltransferase (n-C16:0) (EC 2.3.1.51), encoded by CAETHG_RS13530 or CAETHG_RS08580.
- Palmitoyl-CoA + 1-hexadecanoyl-sn-glycerol 3-phosphate -> CoA + 1,2-dihexadecanoyl-sn-glycerol 3-phosphate in the cytosol_auto. palmitoyl-1-acylglycerol-3-phosphate O-acyltransferase (EC 2.3.1.51), encoded by CAETHG_RS13530 or CAETHG_RS08580.
- Glycerol-3-phosphate + Hexadecenoyl-ACP -> ACP + 1-hexadec-9-enoyl-sn-glycerol 3-phosphate in the cytosol_auto. glycerol-3-phosphate acyltransferase (C16:1) (EC 2.3.1.15), encoded by CAETHG_RS16510.
- Hexadecenoyl-ACP + 1-hexadec-9-enoyl-sn-glycerol 3-phosphate -> ACP + 1,2-dihexadec-9-enoyl-sn-glycerol 3-phosphate in the cytosol_auto. 1-hexadec-7-enoyl-sn-glycerol 3-phosphate O-acyltransferase (n-C16:1) (EC 2.3.1.51), encoded by CAETHG_RS13530 or CAETHG_RS08580.
- Glycerol-3-phosphate + Octadecanoyl-ACP -> ACP + 1-octadecanoyl-sn-glycerol 3-phosphate in the cytosol_auto. glycerol-3-phosphate acyltransferase (C18:0) (EC 2.3.1.15), encoded by CAETHG_RS16510.
- Octadecanoyl-ACP + 1-octadecanoyl-sn-glycerol 3-phosphate -> ACP + 1,2-dioctadecanoyl-sn-glycerol 3-phosphate in the cytosol_auto. 1-octadecanoyl-sn-glycerol 3-phosphate O-acyltransferase (n-C18:0) (EC 2.3.1.51), encoded by CAETHG_RS13530 or CAETHG_RS08580.
- strcoa + 1-octadecanoyl-sn-glycerol 3-phosphate -> CoA + 1,2-dioctadecanoyl-sn-glycerol 3-phosphate in the cytosol_auto. stearoyl-1-acylglycerol-3-phosphate O-acyltransferase (EC 2.3.1.51), encoded by CAETHG_RS13530 or CAETHG_RS08580.
- Glycerol-3-phosphate + Octadecenoyl-ACP -> ACP + 1-octadec-11-enoyl-sn-glycerol 3-phosphate in the cytosol_auto. glycerol-3-phosphate acyltransferase (C18:1) (EC 2.3.1.15), encoded by CAETHG_RS16510.
- Octadecenoyl-ACP + 1-octadec-11-enoyl-sn-glycerol 3-phosphate -> ACP + 1,2-dioctadec-11-enoyl-sn-glycerol 3-phosphate in the cytosol_auto. 1-octadec-7-enoyl-sn-glycerol 3-phosphate O-acyltransferase (n-C18:1) (EC 2.3.1.51), encoded by CAETHG_RS13530 or CAETHG_RS08580.
- hydrogen peroxide + trdrd -> 2 H2O + trdox in the cytosol_auto. hydrogen peroxide reductase (thioredoxin) (EC 1.11.1.-), encoded by CAETHG_RS09170.
- ATP + CoA + H+ + octadecenoate -> AMP + diphosphate(4-) + Octadecenoyl-CoA in the cytosol_auto. fatty-acid--CoA ligase (octadecenoate), encoded by CAETHG_RS08635.
- ATP + CoA + H+ + hexadecenoate -> AMP + diphosphate(4-) + Hexadecenoyl-CoA in the cytosol_auto. fatty-acid--CoA ligase (hexadecenoate), peroxisomal, encoded by CAETHG_RS08635.
- dATP + GMP <-> GDP + dADP in the cytosol_auto. guanylate kinase (GMP:dATP), encoded by CAETHG_RS16375.
- 2 H2O + Arabinan -> 3 L-Arabinose in the cytosol_auto. alpha-N-arabinofuranosidase (EC 3.2.1.55), encoded by CAETHG_RS10985.
- 45 UDPglucuronate + 45 UDP-N-acetyl-D-galactosamine <-> 45 H+ + 45 UDP + 45 UMP + teichuronic acid (GlcA + GalNac, 45 repeating unit) in the cytosol_auto. teichuronic acid (n=45), unlinked, GalNAc-GlcA repeated, encoded by CAETHG_RS06325.
- NAD+ + TTP <-> NADP+ + dTDP in the cytosol_auto. NAD kinase (dTTP) (EC 2.7.1.23), encoded by CAETHG_RS15750.
- FADH2 + Ubiquinone-8 -> FAD + Ubiquinol-8 in the cytosol_auto. succinate dehyrdogenase, encoded by CAETHG_RS01630 and CAETHG_RS01620.
- 45 CDPglycerol + N-Acetyl-beta-D-mannosaminyl-1,4-N-acetyl-D- glucosaminyldiphosphoundecaprenol -> 45 CMP + Prenol-45n teichoic acid in the cytosol_auto. CDP-glycerol:poly(glycerophosphate) glycerophosphotransferase (EC 2.7.8.12), no gene assigned.
- 45 ATP + 45 D-Alanine + Prenol-45n teichoic acid -> 45 AMP + 45 diphosphate(4-) + Prenol-45n teichoic acid-alanine substituted in the cytosol_auto. D-alanine-poly(phosphoribitol) ligase (EC 6.1.1.13), no gene assigned.
- Prenol-45n teichoic acid-alanine substituted + Peptidoglycan polymer (n-1 subunits) -> Undecaprenylphosphate + glycerol teichoic acid (n=45), linked, D-ala substituted in the cytosol_auto. Teichoic acid (D-alanine substituted) export (EC 3.6.3.40), no gene assigned.
- 45 UDP-glucose + Prenol-45n teichoic acid <-> 45 UDP + Prenol-45n teichoic acid-glucose substituted in the cytosol_auto. Poly(glycerol-phosphate) alpha-glucosyltransferase (EC 2.4.1.52), encoded by CAETHG_RS06265.
- Prenol-45n teichoic acid-glucose substituted + Peptidoglycan polymer (n-1 subunits) -> Undecaprenylphosphate + glycerol teichoic acid (n=45), linked, glucose substituted in the cytosol_auto. Teichoic acid (glucose substituted) export (EC 3.6.3.40), no gene assigned.
- Prenol-45n teichoic acid + Peptidoglycan polymer (n-1 subunits) -> Undecaprenylphosphate + glycerol teichoic acid (n=45), linked, unsubstituted in the cytosol_auto. Teichoic acid (unsubstituted) export (EC 3.6.3.40), no gene assigned.
- H2O + 30 UDP-glucose + 30 UDP-N-acetyl-D-galactosamine -> 30 UDP + 30 UMP + tcam in the cytosol_auto. TECA4S, no gene assigned.
- Undecaprenyl-diphospho-N-acetylmuramoyl--N-acetylglucosamine-L-ala-D-glu-meso-2-6-diaminopimeloyl-D-ala-D-ala + Peptidoglycan polymer (n-1 subunits) <-> Bactoprenyl diphosphate + Peptidoglycan polymer (n subunits) in the cytosol_auto. Peptidoglycan subunit synthesis, encoded by CAETHG_RS18130 or CAETHG_RS06210 or CAETHG_RS18135.
- Glycerol-3-phosphate + Palmitoyl-CoA -> CoA + 1-hexadecanoyl-sn-glycerol 3-phosphate in the cytosol_auto. palmitoyl-glycerol-3-phosphate O-acyltransferase (EC 2.3.1.15), encoded by CAETHG_RS16510.
- Glycerol-3-phosphate + Myristoyl-CoA -> CoA + 1-tetradecanoyl-sn-glycerol 3-phosphate in the cytosol_auto. myristoyl-glycerol-3-phosphate O-acyltransferase (EC 2.3.1.15), encoded by CAETHG_RS16510.
- UDP-glucose + 1,2-Diacyl-sn-glycerol dihexadecanoyl <-> UDP + Monoglucosyl-1,2 dipalmitoylglycerol in the cytosol_auto. palmitoyl-UDP-glucosyltransferase (monoglucosyl), encoded by CAETHG_RS11420.
- UDP-glucose + Monoglucosyl-1,2 dipalmitoylglycerol <-> UDP + Diglucosyl-1,2 dipalmitoylglycerol in the cytosol_auto. palmitoyl-UDP-glucosyltransferase (diglucosyl), encoded by CAETHG_RS11420.
- UDP-glucose + 1,2-Diacyl-sn-glycerol ditetradecanoyl <-> UDP + Monoglucosyl-1,2 dimyristoylglycerol in the cytosol_auto. myristoyl-UDP-glucosyltransferase (monoglucosyl), encoded by CAETHG_RS11420.
- UDP-glucose + Monoglucosyl-1,2 dimyristoylglycerol <-> UDP + Diglucosyl-1,2 dimyristoylglycerol in the cytosol_auto. myristoyl-UDP-glucosyltransferase (diglucosyl), encoded by CAETHG_RS11420.
- UDP-glucose + 1,2-Diacyl-sn-glycerol dioctadecanoyl <-> UDP + Monoglucosyl-1,2 distearoylglycerol in the cytosol_auto. stearoyl-UDP-glucosyltransferase (monoglucosyl), encoded by CAETHG_RS11420.
- UDP-glucose + Monoglucosyl-1,2 distearoylglycerol <-> UDP + Diglucosyl-1,2 distearoylglycerol in the cytosol_auto. stearoyl-UDP-glucosyltransferase (diglucosyl), encoded by CAETHG_RS11420.
- 24 CDPglycerol + Diglucosyl-1,2 distearoylglycerol -> 24 CMP + Stearoyllipoteichoic acid (n=24), linked, unsubstituted in the cytosol_auto. stearoyl-lipoteichoic acid synthesis (n=24), linked, unsubstituted (EC 2.7.8.12), no gene assigned.
- 24 UDP-glucose + Stearoyllipoteichoic acid (n=24), linked, unsubstituted <-> 24 UDP + Stearoyllipoteichoic acid (n=24), linked, glucose substituted in the cytosol_auto. stearoyl-lipoteichoic acid synthesis (n=24), linked, glucose substituted (EC 2.4.1.52), encoded by CAETHG_RS06265.
- 24 UDP-N-acetylglucosamine + Stearoyllipoteichoic acid (n=24), linked, unsubstituted <-> 24 UDP + Stearoyllipoteichoic acid (n=24), linked, N-acetyl-D-glucosamine in the cytosol_auto. stearoyl-lipoteichoic acid synthesis (n=24), linked, N-acetylglucosamine substituted (EC 2.7.8.-), encoded by CAETHG_RS11510.
- 24 ATP + 24 D-Alanine + Stearoyllipoteichoic acid (n=24), linked, unsubstituted -> 24 AMP + 24 diphosphate(4-) + Stearoyllipoteichoic acid (n=24), linked, D-alanine substituted in the cytosol_auto. stearoyl-lipoteichoic acid synthesis (n=24), unlinked, D-alanine substituted, no gene assigned.
- UDP-glucose + 1,2-Diisoheptadecanoyl-sn-glycerol <-> UDP + Monoglucosyl-1,2 diisoheptadecanoylglycerol in the cytosol_auto. isoheptadecanoyl-UDP-glucosyltransferase (monoglucosyl), encoded by CAETHG_RS11420.
- UDP-glucose + Monoglucosyl-1,2 diisoheptadecanoylglycerol <-> UDP + Diglucosyl-1,2 diisoheptadecanoylglycerol in the cytosol_auto. isoheptadecanoyl-UDP-glucosyltransferase (diglucosyl), encoded by CAETHG_RS11420.
- 24 CDPglycerol + Diglucosyl-1,2 diisoheptadecanoylglycerol -> 24 CMP + Isoheptadecanoyllipoteichoic acid (n=24), linked, unsubstituted in the cytosol_auto. isoheptadecanoyl-lipoteichoic acid synthesis (n=24), linked, unsubstituted (EC 2.7.8.12), no gene assigned.
- 24 UDP-glucose + Isoheptadecanoyllipoteichoic acid (n=24), linked, unsubstituted <-> 24 UDP + Isoheptadecanoyllipoteichoic acid (n=24), linked, glucose substituted in the cytosol_auto. isoheptadecanoyl-lipoteichoic acid synthesis (n=24), linked, glucose substituted (EC 2.4.1.52), encoded by CAETHG_RS06265.
- 24 UDP-N-acetylglucosamine + Isoheptadecanoyllipoteichoic acid (n=24), linked, unsubstituted <-> 24 UDP + Isoheptadecanoyllipoteichoic acid (n=24), linked, N-acetyl-D-glucosamine in the cytosol_auto. isoheptadecanoyl-lipoteichoic acid synthesis (n=24), linked, N-acetylglucosamine substituted (EC 2.7.8.-), encoded by CAETHG_RS11510.
- 24 ATP + 24 D-Alanine + Isoheptadecanoyllipoteichoic acid (n=24), linked, unsubstituted -> 24 AMP + 24 diphosphate(4-) + Isoheptadecanoyllipoteichoic acid (n=24), linked, D-alanine substituted in the cytosol_auto. isoheptadecanoyl-lipoteichoic acid synthesis (n=24), unlinked, D-alanine substituted, no gene assigned.
- UDP-glucose + 1,2-Dianteisoheptadecanoyl-sn-glycerol <-> UDP + Monoglucosyl-1,2 dianteisoheptadecanoylglycerol in the cytosol_auto. anteisoheptadecanoyl-UDP-glucosyltransferase (monoglucosyl), encoded by CAETHG_RS11420.
- UDP-glucose + Monoglucosyl-1,2 dianteisoheptadecanoylglycerol <-> UDP + Diglucosyl-1,2 dianteisoheptadecanoylglycerol in the cytosol_auto. anteisoheptadecanoyl-UDP-glucosyltransferase (diglucosyl), encoded by CAETHG_RS11420.
- 24 CDPglycerol + Diglucosyl-1,2 dianteisoheptadecanoylglycerol -> 24 CMP + Anteisoheptadecanoyllipoteichoic acid (n=24), linked, unsubstituted in the cytosol_auto. anteisoheptadecanoyl-lipoteichoic acid synthesis (n=24), linked, unsubstituted (EC 2.7.8.12), no gene assigned.
- 24 UDP-glucose + Anteisoheptadecanoyllipoteichoic acid (n=24), linked, unsubstituted <-> 24 UDP + Anteisoheptadecanoyllipoteichoic acid (n=24), linked, glucose substituted in the cytosol_auto. anteisoheptadecanoyl-lipoteichoic acid synthesis (n=24), linked, glucose substituted (EC 2.4.1.52), encoded by CAETHG_RS06265.
- 24 UDP-N-acetylglucosamine + Anteisoheptadecanoyllipoteichoic acid (n=24), linked, unsubstituted <-> 24 UDP + Anteisoheptadecanoyllipoteichoic acid (n=24), linked, N-acetyl-D-glucosamine in the cytosol_auto. anteisoheptadecanoyl-lipoteichoic acid synthesis (n=24), linked, N-acetylglucosamine substituted (EC 2.7.8.-), encoded by CAETHG_RS11510.
- 24 ATP + 24 D-Alanine + Anteisoheptadecanoyllipoteichoic acid (n=24), linked, unsubstituted -> 24 AMP + 24 diphosphate(4-) + Anteisoheptadecanoyllipoteichoic acid (n=24), linked, D-alanine substituted in the cytosol_auto. anteisoheptadecanoyl-lipoteichoic acid synthesis (n=24), unlinked, D-alanine substituted, no gene assigned.
- UDP-glucose + 1,2-Diisotetradecanoyl-sn-glycerol <-> UDP + Monoglucosyl-1,2 diisotetradecanoylglycerol in the cytosol_auto. isotetradecanoyl-UDP-glucosyltransferase (monoglucosyl), encoded by CAETHG_RS11420.
- UDP-glucose + Monoglucosyl-1,2 diisotetradecanoylglycerol <-> UDP + Diglucosyl-1,2 diisotetradecanoylglycerol in the cytosol_auto. isotetradecanoyl-UDP-glucosyltransferase (diglucosyl), encoded by CAETHG_RS11420.
- UDP-glucose + 1,2-Diisopentadecanoyl-sn-glycerol <-> UDP + Monoglucosyl-1,2 diisopentadecanoylglycerol in the cytosol_auto. isopentadecanoyl-UDP-glucosyltransferase (monoglucosyl), encoded by CAETHG_RS11420.
- UDP-glucose + Monoglucosyl-1,2 diisopentadecanoylglycerol <-> UDP + Diglucosyl-1,2 diisopentadecanoylglycerol in the cytosol_auto. isopentadecanoyl-UDP-glucosyltransferase (diglucosyl), encoded by CAETHG_RS11420.
- UDP-glucose + 1,2-Dianteisopentadecanoyl-sn-glycerol <-> UDP + Monoglucosyl-1,2 dianteisopentadecanoylglycerol in the cytosol_auto. anteisopentadecanoyl-UDP-glucosyltransferase (monoglucosyl), encoded by CAETHG_RS11420.
- UDP-glucose + Monoglucosyl-1,2 dianteisopentadecanoylglycerol <-> UDP + Diglucosyl-1,2 dianteisopentadecanoylglycerol in the cytosol_auto. anteisopentadecanoyl-UDP-glucosyltransferase (diglucosyl), encoded by CAETHG_RS11420.
- UDP-glucose + 1,2-Diisohexadecanoyl-sn-glycerol <-> UDP + Monoglucosyl-1,2 diisohexadecanoylglycerol in the cytosol_auto. isohexadecanoyl-UDP-glucosyltransferase (monoglucosyl), encoded by CAETHG_RS11420.
- UDP-glucose + Monoglucosyl-1,2 diisohexadecanoylglycerol <-> UDP + Diglucosyl-1,2 diisohexadecanoylglycerol in the cytosol_auto. isohexadecanoyl-UDP-glucosyltransferase (diglucosyl), encoded by CAETHG_RS11420.
- 24 UDP-glucose + Palmitoyllipoteichoic acid (n=24), linked, unsubstituted <-> 24 UDP + Palmitoyllipoteichoic acid (n=24), linked, glucose substituted in the cytosol_auto. palmitoyl-lipoteichoic acid synthesis (n=24), linked, glucose substituted (EC 2.4.1.52), encoded by CAETHG_RS06265.
- 24 UDP-glucose + Myristoyllipoteichoic acid (n=24), linked, unsubstituted <-> 24 UDP + Myristoyllipoteichoic acid (n=24), linked, glucose substituted in the cytosol_auto. myristoyl-lipoteichoic acid synthesis (n=24), linked, glucose substituted (EC 2.4.1.52), encoded by CAETHG_RS06265.
- 24 UDP-glucose + Isotetradecanoyllipoteichoic acid (n=24), linked, unsubstituted <-> 24 UDP + Isotetradecanoyllipoteichoic acid (n=24), linked, glucose substituted in the cytosol_auto. isotetradecanoyl-lipoteichoic acid synthesis (n=24), linked, glucose substituted (EC 2.4.1.52), encoded by CAETHG_RS06265.
- 24 UDP-glucose + Isopentadecanoyllipoteichoic acid (n=24), linked, unsubstituted <-> 24 UDP + Isopentadecanoyllipoteichoic acid (n=24), linked, glucose substituted in the cytosol_auto. isopentadecanoyl-lipoteichoic acid synthesis (n=24), linked, glucose substituted (EC 2.4.1.52), encoded by CAETHG_RS06265.
- 24 UDP-glucose + Anteisopentadecanoyllipoteichoic acid (n=24), linked, unsubstituted <-> 24 UDP + Anteisopentadecanoyllipoteichoic acid (n=24), linked, glucose substituted in the cytosol_auto. anteisopentadecanoyl-lipoteichoic acid synthesis (n=24), linked, glucose substituted (EC 2.4.1.52), encoded by CAETHG_RS06265.
- 24 UDP-glucose + Isohexadecanoyllipoteichoic acid (n=24), linked, unsubstituted <-> 24 UDP + Isohexadecanoyllipoteichoic acid (n=24), linked, glucose substituted in the cytosol_auto. isohexadecanoyl-lipoteichoic acid synthesis (n=24), linked, glucose substituted (EC 2.4.1.52), encoded by CAETHG_RS06265.
- 24 UDP-N-acetylglucosamine + Palmitoyllipoteichoic acid (n=24), linked, unsubstituted <-> 24 UDP + Palmitoyllipoteichoic acid (n=24), linked, N-acetyl-D-glucosamine in the cytosol_auto. palmitoyl-lipoteichoic acid synthesis (n=24), linked, N-acetylglucosamine substituted (EC 2.7.8.-), encoded by CAETHG_RS11510.
- 24 UDP-N-acetylglucosamine + Myristoyllipoteichoic acid (n=24), linked, unsubstituted <-> 24 UDP + Myristoyllipoteichoic acid (n=24), linked, N-acetyl-D-glucosamine in the cytosol_auto. myristoyl-lipoteichoic acid synthesis (n=24), linked, N-acetylglucosamine substituted (EC 2.7.8.-), encoded by CAETHG_RS11510.
- 24 UDP-N-acetylglucosamine + Isotetradecanoyllipoteichoic acid (n=24), linked, unsubstituted <-> 24 UDP + Isotetradecanoyllipoteichoic acid (n=24), linked, N-acetyl-D-glucosamine in the cytosol_auto. isotetradecanoyl-lipoteichoic acid synthesis (n=24), linked, N-acetylglucosamine substituted (EC 2.7.8.-), encoded by CAETHG_RS11510.
- 24 UDP-N-acetylglucosamine + Isopentadecanoyllipoteichoic acid (n=24), linked, unsubstituted <-> 24 UDP + Isopentadecanoyllipoteichoic acid (n=24), linked, N-acetyl-D-glucosamine in the cytosol_auto. isopentadecanoyl-lipoteichoic acid synthesis (n=24), linked, N-acetylglucosamine substituted (EC 2.7.8.-), encoded by CAETHG_RS11510.
- 24 UDP-N-acetylglucosamine + Anteisopentadecanoyllipoteichoic acid (n=24), linked, unsubstituted <-> 24 UDP + Anteisopentadecanoyllipoteichoic acid (n=24), linked, N-acetyl-D-glucosamine in the cytosol_auto. anteisopentadecanoyl-lipoteichoic acid synthesis (n=24), linked, N-acetylglucosamine substituted (EC 2.7.8.-), encoded by CAETHG_RS11510.
- 24 UDP-N-acetylglucosamine + Isohexadecanoyllipoteichoic acid (n=24), linked, unsubstituted <-> 24 UDP + Isohexadecanoyllipoteichoic acid (n=24), linked, N-acetyl-D-glucosamine in the cytosol_auto. isohexadecanoyl-lipoteichoic acid synthesis (n=24), linked, N-acetylglucosamine substituted (EC 2.7.8.-), encoded by CAETHG_RS11510.
- CoA + Carbon monoxide + Methylcorrinoid -> H+ + Acetyl-CoA + Corrinoid in the cytosol_auto. carbon monoxide dehydrogenase/acetyl-CoA synthase (EC 2.3.1.169), encoded by CAETHG_1620 or CAETHG_1621 or CAETHG_RS07800 or CAETHG_RS07805 or CAETHG_RS07810 or CAETHG_RS07815.
- H2O + gly-pro-L -> Glycine + H+ + L_Proline in the cytosol_auto. aminopeptidase, encoded by CAETHG_RS04585 or CAETHG_RS15660 or CAETHG_RS03545 or CAETHG_RS07155.
- Ala-Leu + H2O -> L-Alanine + L-Leucine in the cytosol_auto. aminopeptidase (EC 3.4.13.18), encoded by CAETHG_RS04585 or CAETHG_RS15660 or CAETHG_RS03545 or CAETHG_RS07155.